Generic genome-scale metabolic model of Homo sapiens (QuantitativeBiology/ai-hackathon-humangem): Ascorbate and aldarate metabolism
Organism: Homo sapiens
15 reactions and 10 genes.

reaction | equation | compartment | EC | gene rule | PMID
MAR06393: hydroxide to dehydroascorbic acid conversion | hydroxide + monodehydroascorbate => dehydroascorbic acid + H2O | cytosol | - | - | 11160563
MAR06394: ascorbate to dehydroascorbic acid conversion | ascorbate + lipoic acid <=> dehydroascorbic acid + dihydrolipoate | cytosol | 1.8.5.- | - | 11160563
MAR06396: glutaredoxin (dehydroascorbic acid) | dehydroascorbic acid + H+ + NADPH => ascorbate + NADP+ | cytosol | - | GLRX2 or GLRX | -
MAR08619: ascorbate to dehydroascorbic acid conversion | ascorbate + 2 H+ + 2 O2- => dehydroascorbic acid + 2 H2O2 | cytosol | - | - | -
MAR08620: glutathione:dehydroascorbate oxidoreductase | dehydroascorbic acid + 2 GSH => ascorbate + GSSG | cytosol | - | - | -
MAR08621: L-Dehydroascorbate lactonohydrolase | dehydroascorbic acid + H2O => 2,3-diketo-L-gulonate | cytosol | - | - | -
MAR08622: 2,3-diketo-L-gulonate decarboxylation | 2,3-diketo-L-gulonate + H2O => CO2 + L-lyxonate | cytosol | - | - | -
MAR08623: 2,3-diketo-L-gulonate decarboxylation | 2,3-diketo-L-gulonate + H2O => CO2 + L-xylonate | cytosol | - | - | -
MAR08624: 2,3-diketo-L-gulonate to oxalate conversion | 2,3-diketo-L-gulonate + H2O2 => 2 H+ + oxalate + threonate | cytosol | - | - | -
MAR08625: 2,3-diketo-L-gulonate hydrolysis | 2,3-diketo-L-gulonate + H2O => H+ + L-erythrulose + oxalate | cytosol | - | - | -
MAR06405: sterol esterase (lipoyllysine) | H2O + lipoyllysine <=> lipoic acid + lysine | cytosol | 3.1.1.13 | LIPA or CEL | 2502979
MAR08345: D-glucurono-6,3-lactone hydrolysis | D-glucurono-6,3-lactone + H2O <=> glucuronate + H+ | endoplasmic reticulum | - | - | -
MAR08346: L-Gulono-1,4-lactone lactonohydrolase | H2O + L-gulono-1,4-lactone <=> H+ + L-gulonate | endoplasmic reticulum | 3.1.1.17 | RGN | -
MAR08348: D-glucurono-6,3-lactone reduction | D-glucurono-6,3-lactone + H+ + NADPH <=> L-gulono-1,4-lactone + NADP+ | cytosol | - | - | -
MAR08349: D-Glucuronolactone:NAD+ oxidoreductase | D-glucurono-6,3-lactone + 2 H2O + NAD+ => D-glucarate + 3 H+ + NADH | cytosol | 1.2.1.3 | ALDH3A2 or ALDH2 or ALDH1B1 or ALDH9A1 or ALDH7A1 | -